One subsystem of Fig3A_workspace (cristalzucsd/Achromobacter_xylosoxidans), a genome-scale metabolic model of Achromobacter: 191 reactions and 168 genes.

1. 3,4-Dihydroxy-2-butanone-4-phosphate synthase, EC 4.1.99.12
   D-Ribulose 5-phosphate -> H+ + 3,4-dihydroxy-2-butanone 4-phosphate + Formate  (cytosol)
   Genes: 222.273.peg.5297 or 222.273.peg.67

2. Riboflavin synthase, EC 2.5.1.78, 2.5.1.9
   4-(1-D-Ribitylamino)-5-aminouracil + 3,4-dihydroxy-2-butanone 4-phosphate -> 6,7-Dimethyl-8-(1-D-ribityl)lumazine + Phosphate + 2 H2O  (cytosol)
   Genes: 222.273.peg.2483 or 222.273.peg.5296

3. Riboflavin synthase, EC 2.5.1.9
   2 6,7-Dimethyl-8-(1-D-ribityl)lumazine -> 4-(1-D-Ribitylamino)-5-aminouracil + Riboflavin  (cytosol)
   Genes: 222.273.peg.2483

4. Riboflavin kinase, EC 2.7.1.26
   ATP + Riboflavin -> H+ + ADP + FMN  (cytosol)
   Genes: 222.273.peg.3930

5. Acid phosphatase (FMN), EC 3.1.3.102, 3.1.3.2
   H2O + FMN -> Phosphate + Riboflavin  (cytosol)
   Genes: 222.273.peg.4402

6. Flavin reductase, EC 1.5.1.30, 1.5.1.41
   H+ + Riboflavin + NADPH -> NADP+ + Reduced riboflavin  (cytosol)
   Genes: 222.273.peg.2079 or 222.273.peg.5170

7. Flavin reductase (NAD), EC 1.5.1.36, 1.5.1.41
   H+ + Riboflavin + NADH -> NAD+ + Reduced riboflavin  (cytosol)
   Genes: 222.273.peg.2079

8. FMN adenylyltransferase, EC 2.7.7.2
   H+ + ATP + FMN -> Diphosphate + FAD  (cytosol)
   Genes: 222.273.peg.3930

9. FMN reductase, EC 1.5.1.-, 1.5.1.38, 1.5.1.39
   H+ + FMN + NADPH -> NADP+ + Reduced FMN  (cytosol)
   Genes: 222.273.peg.360

10. FMN reductase, EC 1.5.1.-, 1.5.1.36, 1.5.1.39
   H+ + FMN + NADH -> NAD+ + Reduced FMN  (cytosol)
   Genes: 222.273.peg.2079 or 222.273.peg.360

11. Glutathione oxidoreductase, EC 1.8.1.7
   H+ + NADPH + Oxidized glutathione <-> 2 Reduced glutathione + NADP+  (cytosol)
   Genes: 222.273.peg.2328

12. Formaldehyde glutathione ligase (spontaneous), EC 4.4.1.22
   Reduced glutathione + Formaldehyde <-> Hydroxymethylglutathione  (cytosol)
   Genes: none (spontaneous)

13. Formaldehyde dehydrogenase, EC 1.1.1, 1.1.1.284
   NAD+ + Hydroxymethylglutathione <-> H+ + S-Formylglutathione + NADH  (cytosol)
   Genes: 222.273.peg.314

14. S-Formylglutathione hydralase, EC 3.1.2.12
   H2O + S-Formylglutathione -> H+ + Reduced glutathione + Formate  (cytosol)
   Genes: 222.273.peg.248 or 222.273.peg.249

15. NAD diphosphatase, EC 3.6.1.22, 3.6.1.9
   NAD+ + H2O -> 2 H+ + NMN + AMP  (cytosol)
   Genes: 222.273.peg.1350

16. Nicotinamide-nucleotide amidase, EC 3.5.1.42
   H2O + NMN -> Ammonium + Nicotinate D-ribonucleotide  (cytosol)
   Genes: 222.273.peg.4233 or 222.273.peg.5292

17. Hydroxymethylpyrimidine kinase (ATP), EC 2.7.1.49
   ATP + 4-Amino-5-hydroxymethyl-2-methylpyrimidine -> H+ + 4-Amino-2-methyl-5-phosphomethylpyrimidine + ADP  (cytosol)
   Genes: 222.273.peg.537 or 222.273.peg.635

18. Phosphomethylpyrimidine kinase, EC 2.7.4.7
   4-Amino-2-methyl-5-phosphomethylpyrimidine + ATP -> ADP + 2-Methyl-4-amino-5-hydroxymethylpyrimidine diphosphate  (cytosol)
   Genes: 222.273.peg.537 or 222.273.peg.635

19. Thiamine-phosphate diphosphorylase, EC 2.5.1.3
   H+ + 2-Methyl-4-amino-5-hydroxymethylpyrimidine diphosphate + 4-Methyl-5-(2-phosphoethyl)-thiazole -> Diphosphate + Thiamin monophosphate  (cytosol)
   Genes: 222.273.peg.634

20. Thiamine-phosphate kinase, EC 2.7.4.16
   ATP + Thiamin monophosphate -> Thiamine diphosphate + ADP  (cytosol)
   Genes: 222.273.peg.5294

21. 2-Methyl-4-amino-5-hydroxymethylpyrimidine diphosphatase
   H2O + 2-Methyl-4-amino-5-hydroxymethylpyrimidine diphosphate -> H+ + 4-Amino-2-methyl-5-phosphomethylpyrimidine + Phosphate  (cytosol)
   Genes: 222.273.peg.2417

22. NAD kinase, EC 2.7.1.23
   NAD+ + ATP -> H+ + ADP + NADP+  (cytosol)
   Genes: 222.273.peg.1152

23. Glutamyl-tRNA reductase, EC 1.2.1.70
   H+ + L-Glutamyl-tRNA(Glu) + NADPH -> L-Glutamate 1-semialdehyde + NADP+ + TRNA (Glu)  (cytosol)
   Genes: 222.273.peg.5645

24. Glutamate-1-semialdehyde aminotransferase, EC 5.4.3.8
   L-Glutamate 1-semialdehyde <-> 5-Amino-4-oxopentanoate  (cytosol)
   Genes: 222.273.peg.633

25. Porphobilinogen synthase, EC 4.2.1.24
   2 5-Amino-4-oxopentanoate -> H+ + 2 H2O + Porphobilinogen  (cytosol)
   Genes: 222.273.peg.5976

26. Hydroxymethylbilane synthase, EC 2.5.1.61, 4.3.1.8
   H2O + 4 Porphobilinogen -> 4 Ammonium + Hydroxymethylbilane  (cytosol)
   Genes: 222.273.peg.1715

27. Uroporphyrinogen-III synthase, EC 4.2.1.75
   Hydroxymethylbilane -> Uroporphyrinogen III + H2O  (cytosol)
   Genes: 222.273.peg.1716 or 222.273.peg.1717

28. Uroporphyrinogen decarboxylase (uroporphyrinogen III), EC 4.1.1.37
   4 H+ + Uroporphyrinogen III -> Coproporphyrinogen III + 4 CO2  (cytosol)
   Genes: 222.273.peg.436

29. Coproporphyrinogen oxidase (O2 required), EC 1.3.3.3
   2 H+ + O2 + Coproporphyrinogen III -> 2 H2O + Protoporphyrinogen IX + 2 CO2  (cytosol)
   Genes: 222.273.peg.2034

30. Protoporphyrinogen oxidase (aerobic), EC 1.3.3.4
   1.5 O2 + Protoporphyrinogen IX -> Protoporphyrin + 3 H2O  (cytosol)
   Genes: 222.273.peg.4021

31. Ferrochelatase, EC 4.99.1.1
   Protoporphyrin + Fe2+ -> 2 H+ + Protoheme  (cytosol)
   Genes: 222.273.peg.1154

32. Heme O synthase, EC 2.5.1.-
   Farnesyl diphosphate + H2O + Protoheme -> Diphosphate + Heme O  (cytosol)
   Genes: 222.273.peg.265

33. Protoporphyrinogen oxidase (anaerobic), EC 1.3.3.4
   3 Fumarate + Protoporphyrinogen IX -> Protoporphyrin + 3 Succinate  (cytosol)

34. Oxygen Independent coproporphyrinogen-III oxidase, EC 1.3.98.3, 1.3.99.22
   2 S-Adenosyl-L-methionine + Coproporphyrinogen III -> 2 L-Methionine + 2 5'-Deoxyadenosine + Protoporphyrinogen IX + 2 CO2  (cytosol)
   Genes: 222.273.peg.2190

35. 5'-deoxyadenosine nuclosidase
   5'-Deoxyadenosine + H2O -> 5'-deoxyribose + Adenine  (cytosol)

36. Uroporphyrinogen methyltransferase, EC 2.1.1.107
   2 S-Adenosyl-L-methionine + Uroporphyrinogen III -> H+ + Dihydrosirohydrochlorin + 2 S-Adenosyl-L-homocysteine  (cytosol)
   Genes: 222.273.peg.4933 or 222.273.peg.1718

37. Sirohydrochlorin dehydrogenase (NAD), EC 1.3.1.76
   NAD+ + Dihydrosirohydrochlorin -> H+ + Sirohydrochlorin + NADH  (cytosol)
   Genes: 222.273.peg.4933

38. Sirohydrochlorin ferrochelatase, EC 4.99.1.4
   Fe2+ + Sirohydrochlorin -> 3 H+ + Siroheme  (cytosol)
   Genes: 222.273.peg.4933

39. Isochorismate synthase, EC 5.4.4.2
   Chorismate -> Isochorismate  (cytosol)
   Genes: 222.273.peg.1034

40. Isochorismatase, EC 3.3.2.1
   Isochorismate + H2O -> Pyruvate + 2,3-Dihydro-2,3-dihydroxybenzoate  (cytosol)
   Genes: 222.273.peg.629 or 222.273.peg.1074 or 222.273.peg.4050

41. 1-deoxy-D-xylulose 5-phosphate synthase, EC 2.2.1.7
   H+ + Glyceraldehyde 3-phosphate + Pyruvate -> 1-deoxy-D-xylulose 5-phosphate + CO2  (cytosol)
   Genes: 222.273.peg.1670

42. 1-deoxy-D-xylulose reductoisomerase, EC 1.1.1.267
   H+ + 1-deoxy-D-xylulose 5-phosphate + NADPH -> 2-C-methyl-D-erythritol 4-phosphate + NADP+  (cytosol)
   Genes: 222.273.peg.2652

43. 2-C-methyl-D-erythritol 4-phosphate cytidylyltransferase, EC 2.7.7.60
   H+ + CTP + 2-C-methyl-D-erythritol 4-phosphate -> 4-(cytidine 5'-diphospho)-2-C-methyl-D-erythritol + Diphosphate  (cytosol)
   Genes: 222.273.peg.1336

44. 4-(cytidine 5'-diphospho)-2-C-methyl-D-erythritol kinase, EC 2.7.1.148
   4-(cytidine 5'-diphospho)-2-C-methyl-D-erythritol + ATP -> H+ + 2-phospho-4-(cytidine 5'-diphospho)-2-C-methyl-D-erythritol + ADP  (cytosol)
   Genes: 222.273.peg.5324

45. 2-C-methyl-D-erythritol 2,4-cyclodiphosphate synthase, EC 4.6.1.12
   2-phospho-4-(cytidine 5'-diphospho)-2-C-methyl-D-erythritol -> 2-C-methyl-D-erythritol 2,4-cyclodiphosphate + CMP  (cytosol)
   Genes: 222.273.peg.1337

46. 2C-methyl-D-erythritol 2,4 cyclodiphosphate dehydratase
   2 Flavodoxin reduced + H+ + 2-C-methyl-D-erythritol 2,4-cyclodiphosphate -> H2O + 2 Flavodoxin semi oxidized + 1-hydroxy-2-methyl-2-(E)-butenyl 4-diphosphate  (cytosol)
   Genes: 222.273.peg.2100

47. 1-hydroxy-2-methyl-2-(E)-butenyl 4-diphosphate reductase (dmpp), EC 1.17.1.2
   H+ + 1-hydroxy-2-methyl-2-(E)-butenyl 4-diphosphate + NADH -> NAD+ + H2O + Dimethylallyl diphosphate  (cytosol)
   Genes: 222.273.peg.1620

48. Dimethylallyltranstransferase, EC 2.5.1.1
   Isopentenyl diphosphate + Dimethylallyl diphosphate -> Geranyl diphosphate + Diphosphate  (cytosol)
   Genes: 222.273.peg.1669 or 222.273.peg.5672

49. Geranyltranstransferase, EC 2.5.1.10
   Geranyl diphosphate + Isopentenyl diphosphate -> Diphosphate + Farnesyl diphosphate  (cytosol)
   Genes: 222.273.peg.1669

50. Undecaprenyl diphosphate synthase, EC 2.5.1, 2.5.1.31, 2.5.1.
   Farnesyl diphosphate + 8 Isopentenyl diphosphate -> 8 Diphosphate + Undecaprenyl diphosphate  (cytosol)
   Genes: 222.273.peg.2650

51. Octaprenyl pyrophosphate synthase, EC 2.5.1.90
   Farnesyl diphosphate + 5 Isopentenyl diphosphate -> All-trans-Octaprenyl diphosphate + 5 Diphosphate  (cytosol)
   Genes: 222.273.peg.5672

52. Hydroxybenzoate octaprenyltransferase, EC 2.5.1.39
   4-Hydroxybenzoate + All-trans-Octaprenyl diphosphate -> Diphosphate + 3-Octaprenyl-4-hydroxybenzoate  (cytosol)
   Genes: 222.273.peg.5948

53. Octaprenyl-hydroxybenzoate decarboxylase, EC 4.1.1.98
   H+ + 3-Octaprenyl-4-hydroxybenzoate -> 2-Octaprenylphenol + CO2  (cytosol)
   Genes: 222.273.peg.4925

54. 2-Octaprenylphenol hydroxylase (anaerobic)
   NAD+ + 2 ATP + 2-Octaprenylphenol + 3 H2O -> 3 H+ + 2 ADP + 2 Phosphate + 2-Octaprenyl-6-hydroxyphenol + NADH  (cytosol)

55. 2-octaprenyl-6-hydroxyphenol methylase, EC 2.1.1.222
   S-Adenosyl-L-methionine + 2-Octaprenyl-6-hydroxyphenol -> H+ + S-Adenosyl-L-homocysteine + 2-Octaprenyl-6-methoxyphenol  (cytosol)
   Genes: 222.273.peg.1555

56. 2-octaprenyl-6-methoxyphenol hydroxylase (NADPH)
   H+ + O2 + 2-Octaprenyl-6-methoxyphenol + NADPH -> NADP+ + H2O + 2-Octaprenyl-6-methoxy-1,4-benzoquinol  (cytosol)
   Genes: 222.273.peg.1098

57. 2-Octaprenyl-6-methoxy-benzoquinol methylase, EC 2.1.1.201
   S-Adenosyl-L-methionine + 2-Octaprenyl-6-methoxy-1,4-benzoquinol -> H+ + S-Adenosyl-L-homocysteine + 2-Octaprenyl-3-methyl-6-methoxy- 1,4-benzoquinol  (cytosol)
   Genes: 222.273.peg.529

58. 2-Octaprenyl-3-methyl-6-methoxy-1,4-benzoquinol hydroxylase (NADPHl)
   H+ + O2 + NADPH + 2-Octaprenyl-3-methyl-6-methoxy- 1,4-benzoquinol -> NADP+ + 2-Octaprenyl-3-methyl-5-hydroxy-6-methoxy-1,4-benzoquinol + H2O  (cytosol)
   Genes: 222.273.peg.408

59. 3-Dimethylubiquinonol 3-methyltransferase, EC 2.1.1.64
   S-Adenosyl-L-methionine + 2-Octaprenyl-3-methyl-5-hydroxy-6-methoxy-1,4-benzoquinol -> H+ + Ubiquinol-8 + S-Adenosyl-L-homocysteine  (cytosol)
   Genes: 222.273.peg.1555

60. 2-Octaprenylphenol hydroxylase (NADPH)
   H+ + O2 + 2-Octaprenylphenol + NADPH -> NADP+ + H2O + 2-Octaprenyl-6-hydroxyphenol  (cytosol)
   Genes: 222.273.peg.408

61. 1-hydroxy-2-methyl-2-(E)-butenyl 4-diphosphate reductase (ipdp), EC 1.17.1.2
   H+ + 1-hydroxy-2-methyl-2-(E)-butenyl 4-diphosphate + NADH -> NAD+ + H2O + Isopentenyl diphosphate  (cytosol)
   Genes: 222.273.peg.1620

62. Pyridoxine 5'-phosphate synthase
   NAD+ + O-Phospho-4-hydroxy-L-threonine + 1-deoxy-D-xylulose 5-phosphate -> H+ + Phosphate + Pyridoxine 5'-phosphate + 2 H2O + NADH + CO2  (cytosol)
   Genes: 222.273.peg.1681 and 222.273.peg.4624

63. Pyridoxine 5-phosphate phosphatase, EC 3.1.3.74
   Pyridoxine 5'-phosphate + H2O -> Pyridoxine + Phosphate  (cytosol)
   Genes: 222.273.peg.5764

64. Pyridoxine kinase, EC 2.7.1.35
   Pyridoxine + ATP -> H+ + ADP + Pyridoxine 5'-phosphate  (cytosol)
   Genes: 222.273.peg.4161

65. Pyridoxine 5'-phosphate oxidase, EC 1.4.3.5
   O2 + Pyridoxine 5'-phosphate -> Pyridoxal 5'-phosphate + Hydrogen peroxide  (cytosol)
   Genes: 222.273.peg.1021

66. Alanine transaminase
   Pyridoxal 5'-phosphate + L-Alanine -> Pyridoxamine 5'-phosphate + Pyruvate  (cytosol)
   Genes: 222.273.peg.16 or 222.273.peg.1437 or 222.273.peg.715

67. Pyridoxamine 5'-phosphate oxidase, EC 1.4.3.5
   O2 + Pyridoxamine 5'-phosphate + H2O -> Pyridoxal 5'-phosphate + Ammonium + Hydrogen peroxide  (cytosol)
   Genes: 222.273.peg.1021

68. D-alanine transaminase
   Pyridoxal 5'-phosphate + D-Alanine -> Pyridoxamine 5'-phosphate + Pyruvate  (cytosol)
   Genes: 222.273.peg.715 or 222.273.peg.16 or 222.273.peg.1437

69. Hypothetical enyme, EC 3.1.3.74
   Pyridoxamine 5'-phosphate + H2O -> Pyridoxamine + Phosphate  (cytosol)
   Genes: 222.273.peg.5764

70. Pyridoxamine kinase, EC 2.7.1.35
   Pyridoxamine + ATP -> H+ + ADP + Pyridoxamine 5'-phosphate  (cytosol)
   Genes: 222.273.peg.4161

71. Pyridoxal 5-phosphate phosphatase, EC 3.1.3.74
   Pyridoxal 5'-phosphate + H2O -> Phosphate + Pyridoxal  (cytosol)
   Genes: 222.273.peg.5764

72. Pyridoxal kinase, EC 2.7.1.35
   ATP + Pyridoxal -> Pyridoxal 5'-phosphate + H+ + ADP  (cytosol)
   Genes: 222.273.peg.4161

73. Pyridoxine 5'-phosphate oxidase (anaerboic
   NAD+ + Pyridoxine 5'-phosphate -> Pyridoxal 5'-phosphate + H+ + NADH  (cytosol)

74. Thiazole phosphate synthesis
   IscS with bound sulfur + H+ + 1-deoxy-D-xylulose 5-phosphate + ATP + Dehydroglycine + NADPH -> Diphosphate + NADP+ + 2 H2O + 4-Methyl-5-(2-phosphoethyl)-thiazole + AMP + IscS sulfur acceptor protein + CO2  (cytosol)
   Genes: 222.273.peg.3866 and 222.273.peg.5684

75. ISC Cysteine desulfuration
   L-Cysteine + IscS sulfur acceptor protein -> IscS with bound sulfur + L-Alanine  (cytosol)
   Genes: 222.273.peg.3866

76. 8-amino-7-oxononanoate synthase, EC 2.3.1.47
   Pimeloyl-[acyl-carrier protein] + L-Alanine -> 8-Amino-7-oxononanoate + CO2 + Acyl carrier protein  (cytosol)
   Genes: 222.273.peg.4601

77. Adenosylmethionine-8-amino-7-oxononanoate transaminase, EC 2.6.1.62
   S-Adenosyl-L-methionine + 8-Amino-7-oxononanoate <-> 7,8-Diaminononanoate + S-Adenosyl-4-methylthio-2-oxobutanoate  (cytosol)
   Genes: 222.273.peg.4600

78. Dethiobiotin synthase, EC 6.3.3.3
   ATP + 7,8-Diaminononanoate + CO2 -> 3 H+ + ADP + Phosphate + Dethiobiotin  (cytosol)
   Genes: 222.273.peg.4604

79. Biotin synthase
   S-Adenosyl-L-methionine + [2Fe-2S] iron-sulfur cluster + Dethiobiotin -> H+ + L-Methionine + 5'-Deoxyadenosine + [2Fe-1S] desulfurated iron-sulfur cluster + Biotin  (cytosol)
   Genes: 222.273.peg.4958

80. SUF [2Fe-2S] regeneration
   SufSE with bound sulfur + ATP + H2O + [2Fe-1S] desulfurated iron-sulfur cluster + SufBCD scaffold complex -> 5 H+ + SufBCD with bound [2Fe-2S] cluster + ADP + Phosphate + SufSE sulfur acceptor complex  (cytosol)
   Genes: 222.273.peg.5052

81. SUF [2Fe-2S] Transfer
   4 H+ + SufBCD with bound [2Fe-2S] cluster -> SufBCD scaffold complex + [2Fe-2S] iron-sulfur cluster  (cytosol)
   Genes: 222.273.peg.3864

82. SUF Cysteine desulfuration
   L-Cysteine + SufSE sulfur acceptor complex -> SufSE with bound sulfur + L-Alanine  (cytosol)
   Genes: 222.273.peg.1688

83. ISC [2Fe-2S] regeneration
   IscS with bound sulfur + [2Fe-1S] desulfurated iron-sulfur cluster + IscU scaffold protein -> IscU with bound [2Fe-2S] cluster + 4 H+ + IscS sulfur acceptor protein  (cytosol)
   Genes: 222.273.peg.3866 and 222.273.peg.3865

84. ISC [2Fe-2S] Transfer
   IscU with bound [2Fe-2S] cluster + 4 H+ -> [2Fe-2S] iron-sulfur cluster + IscU scaffold protein  (cytosol)
   Genes: 222.273.peg.3864 and 222.273.peg.3865

85. ISC [2Fe-2S] Synthesis
   2 IscS with bound sulfur + FADH2 + 2 Fe2+ + IscU scaffold protein -> IscU with bound [2Fe-2S] cluster + 6 H+ + 2 IscS sulfur acceptor protein + FAD  (cytosol)
   Genes: 222.273.peg.3866 and 222.273.peg.3865

86. ISC [2Fe-2S] Synthesis II
   IscU with bound [2Fe-2S] cluster + 2 IscS with bound sulfur + FADH2 + 2 Fe2+ -> 6 H+ + IscU with two bound [2Fe-2S] clusters + 2 IscS sulfur acceptor protein + FAD  (cytosol)
   Genes: 222.273.peg.3866 and 222.273.peg.3865

87. ISC [4Fe-4S] Reduction
   2 H+ + FADH2 + IscU with two bound [2Fe-2S] clusters -> IscU with bound [4Fe-4S] cluster + FAD  (cytosol)
   Genes: 222.273.peg.3865

88. ISC [4Fe-4S] Transfer
   4 H+ + IscU with bound [4Fe-4S] cluster -> IscU scaffold protein + [4Fe-4S] iron-sulfur cluster  (cytosol)
   Genes: 222.273.peg.3864 and 222.273.peg.3865

89. Lipoate synthase
   Octanoate (protein bound) + H+ + NAD+ + 2 S-Adenosyl-L-methionine + [4Fe-4S] iron-sulfur cluster -> 2 L-Methionine + 2 5'-Deoxyadenosine + 2 Fe2+ + Lipoate (protein bound) + [2Fe-2S] iron-sulfur cluster + NADH  (cytosol)
   Genes: 222.273.peg.5878

90. Iron-sulfur cluster repair
   Fe2+ + [3Fe-4S] damaged iron-sulfur cluster -> [4Fe-4S] iron-sulfur cluster  (cytosol)

91. Iron-sulfur cluster damage (peroxide, spontaneous)
   2 H+ + Hydrogen peroxide + 2 [4Fe-4S] iron-sulfur cluster -> 2 Iron (Fe3+) + 2 H2O + 2 [3Fe-4S] damaged iron-sulfur cluster  (cytosol)
   Genes: none (spontaneous)

92. Fe(III) reduction
   FADH2 + 2 Iron (Fe3+) -> 2 H+ + 2 Fe2+ + FAD  (cytosol)
   Genes: 222.273.peg.2079

93. Iron-sulfur cluster damage (nitrous oxide, spontaneous)
   2 H+ + 2 Nitric oxide + 2 [4Fe-4S] iron-sulfur cluster -> Nitrous oxide + 2 Iron (Fe3+) + H2O + 2 [3Fe-4S] damaged iron-sulfur cluster  (cytosol)
   Genes: none (spontaneous)

94. MoaD sulfuration (nadh, assumed)
   IscS with bound sulfur + MoaD Protein with bound AMP + NADH -> NAD+ + MoaD Protein with thiocarboxylate + AMP + IscS sulfur acceptor protein  (cytosol)
   Genes: 222.273.peg.4968 and 222.273.peg.3866

95. Molybdopterin synthase
   Cyclic pyranopterin monophosphate + Copper + 2 MoaD Protein with thiocarboxylate -> 5 H+ + Molybdopterin + 2 MoaD Protein with carboxylate  (cytosol)
   Genes: 222.273.peg.1027

96. Molybdopterin synthase sulfurylase
   H+ + ATP + MoaD Protein with carboxylate -> MoaD Protein with bound AMP + Diphosphate  (cytosol)
   Genes: 222.273.peg.5684

97. Molybdopterin adenylyltransferase, EC 2.7.7.75
   H+ + Molybdopterin + ATP -> Adenylated molybdopterin + Diphosphate  (cytosol)
   Genes: 222.273.peg.4893

98. Bis-molybdenum cofactor synthase
   Adenylated molybdopterin + Molybdenum cofactor -> Bis-molybdenum cofactor + Copper + AMP  (cytosol)
   Genes: 222.273.peg.4971

99. Bis-molybdopterin guanine dinucleotide synthase (single GDP)
   H+ + Bis-molybdenum cofactor + GTP -> Bis-molybdopterin mono-guanine dinucleotide + Diphosphate  (cytosol)
   Genes: (222.273.peg.2789 and 222.273.peg.4972) or 222.273.peg.4972

100. Bis-molybdopterin guanine dinucleotide synthase
   H+ + Bis-molybdopterin mono-guanine dinucleotide + GTP -> Bis-molybdopterin guanine dinucleotide + Diphosphate  (cytosol)
   Genes: (222.273.peg.2789 and 222.273.peg.4972) or 222.273.peg.4972

101. Tungsten bispterin cofactor synthase
   Tungsten binding cofactor + Adenylated molybdopterin -> Tungsten bispterin cofactor + Copper + AMP  (cytosol)
   Genes: 222.273.peg.4971

102. Tungsten bispterin guanine dinucleotide synthase (single GDP)
   H+ + Tungsten bispterin cofactor + GTP -> Diphosphate + Tungsten bispterin cofactor mono-guanine dinucleotide  (cytosol)
   Genes: (222.273.peg.2789 and 222.273.peg.4972) or 222.273.peg.4972

103. Tungsten bispterin guanine dinucleotide synthase
   H+ + Tungsten bispterin cofactor mono-guanine dinucleotide + GTP -> Tungsten bispterin cofactor guanine dinucleotide + Diphosphate  (cytosol)
   Genes: (222.273.peg.2789 and 222.273.peg.4972) or 222.273.peg.4972

104. Tungsten pterin cofactor synthase
   2 H+ + Adenylated molybdopterin + Tungstate -> Tungsten binding cofactor + Copper + H2O + AMP  (cytosol)
   Genes: 222.273.peg.4971

105. Molybdenum cofactor synthase
   2 H+ + Adenylated molybdopterin + Molybdate -> Copper + H2O + AMP + Molybdenum cofactor  (cytosol)
   Genes: 222.273.peg.4971

106. Molybdopterin guanine dinucleotide synthase
   H+ + GTP + Molybdenum cofactor -> Molybdopterin guanine dinucleotide + Diphosphate  (cytosol)
   Genes: (222.273.peg.2789 and 222.273.peg.4972) or 222.273.peg.4972

107. Molybdopterin cytidine dinucleotide synthase
   H+ + CTP + Molybdenum cofactor -> Diphosphate + Molybdopterin cytosine dinucleotide  (cytosol)
   Genes: 222.273.peg.3539

108. GTP cyclohydrolase II (25drapp), EC 3.5.4.25
   3 H2O + GTP -> 2 H+ + Diphosphate + Formate + 2,5-Diamino-6-(ribosylamino)-4-(3H)-pyrimidinone 5'-phosphate  (cytosol)
   Genes: 222.273.peg.5297

109. Diaminohydroxyphosphoribosylaminopryrimidine deaminase (25drapp), EC 3.5.4.26
   H+ + H2O + 2,5-Diamino-6-(ribosylamino)-4-(3H)-pyrimidinone 5'-phosphate -> 5-Amino-6-(5'-phosphoribosylamino)uracil + Ammonium  (cytosol)
   Genes: 222.273.peg.721

110. 5-amino-6-(5-phosphoribosylamino)uracil reductase, EC 1.1.1.193
   H+ + 5-Amino-6-(5'-phosphoribosylamino)uracil + NADPH -> NADP+ + 5-Amino-6-(5'-phosphoribitylamino)uracil  (cytosol)
   Genes: 222.273.peg.721

111. Pyrimidine phosphatase, EC 3.1.3.-, 3.1.3.104
   H2O + 5-Amino-6-(5'-phosphoribitylamino)uracil -> Phosphate + 4-(1-D-Ribitylamino)-5-aminouracil  (cytosol)

112. 4-amino-4-deoxychorismate synthase, EC 2.6.1.85
   Chorismate + L-Glutamine -> L-Glutamate + 4-amino-4-deoxychorismate  (cytosol)
   Genes: 222.273.peg.399 and (222.273.peg.1034 or 222.273.peg.1035)

113. 4-aminobenzoate synthase, EC 4.1.3.38
   4-amino-4-deoxychorismate -> H+ + Pyruvate + 4-Aminobenzoate  (cytosol)
   Genes: 222.273.peg.1033

114. Dihydropteroate synthase, EC 2.5.1.15
   6-hydroxymethyl-dihydropterin pyrophosphate + 4-Aminobenzoate -> Diphosphate + Dihydropteroate  (cytosol)
   Genes: 222.273.peg.4768

115. Dihydrofolate synthase, EC 6.3.2.12, 6.3.2.17
   ATP + L-Glutamate + Dihydropteroate -> H+ + ADP + Phosphate + 7,8-Dihydrofolate  (cytosol)
   Genes: 222.273.peg.2632

116. Dihydrofolate reductase, EC 1.5.1.3
   H+ + NADPH + 7,8-Dihydrofolate <-> 5,6,7,8-Tetrahydrofolate + NADP+  (cytosol)
   Genes: 222.273.peg.5369

117. P-aminobenzoyl-glutamate hydrolase
   H2O + 4-aminobenzoyl-glutamate <-> L-Glutamate + 4-Aminobenzoate  (cytosol)
   Genes: 222.273.peg.1643

118. O-Phospho-4-hydroxy-L-threonine:2-oxoglutarate aminotransferase, EC 2.6.1.52
   2-Oxo-3-hydroxy-4-phosphobutanoate + L-Glutamate <-> 2-Oxoglutarate + O-Phospho-4-hydroxy-L-threonine  (cytosol)
   Genes: 222.273.peg.1558

119. Gamma-glutamylcysteine synthetase, EC 6.3.2.2
   L-Cysteine + ATP + L-Glutamate -> H+ + ADP + Phosphate + Gamma-L-Glutamyl-L-cysteine  (cytosol)
   Genes: 222.273.peg.496

120. Glutathione synthetase, EC 6.3.2.3
   ATP + Glycine + Gamma-L-Glutamyl-L-cysteine -> H+ + Reduced glutathione + ADP + Phosphate  (cytosol)
   Genes: 222.273.peg.2195

121. FAD reductase, EC 1.5.1.36, 1.5.1.37, 1.5.1.45
   H+ + NADH + FAD -> FADH2 + NAD+  (cytosol)
   Genes: 222.273.peg.2079

122. GTP diphosphokinase, EC 2.7.6.5
   ATP + GTP -> H+ + Guanosine 3'-diphosphate 5'-triphosphate + AMP  (cytosol)
   Genes: 222.273.peg.1379

123. Guanosine-5'-triphosphate,3'-diphosphate diphosphatase, EC 3.6.1.11, 3.6.1.40
   Guanosine 3'-diphosphate 5'-triphosphate + H2O -> H+ + Phosphate + Guanosine 3',5'-bis(diphosphate)  (cytosol)
   Genes: 222.273.peg.4763 or 222.273.peg.4764

124. Guanosine-3',5'-bis(diphosphate) 3'-diphosphatase, EC 3.1.7.2
   H2O + Guanosine 3',5'-bis(diphosphate) -> GDP + Diphosphate  (cytosol)
   Genes: 222.273.peg.3227

125. Guanosine 3'-diphosphate 5'-triphosphate 3'-diphosphatase, EC 3.1.7.2
   Guanosine 3'-diphosphate 5'-triphosphate + H2O -> Diphosphate + GTP  (cytosol)
   Genes: 222.273.peg.3227

126. NAD nucleosidase, EC 3.2.2.5, 3.2.2.6, 3.5.1.-
   NAD+ + H2O -> H+ + ADPribose + Nicotinamide  (cytosol)
   Genes: 222.273.peg.553

127. Nicotinamidase, EC 3.5.1.19
   Nicotinamide + H2O -> Ammonium + Nicotinate  (cytosol)
   Genes: 222.273.peg.5956

128. Nicotinic acid mononucleotide pyrophosphorylase, EC 6.3.4.21
   ATP + H2O + 5-Phospho-alpha-D-ribose 1-diphosphate + Nicotinate -> ADP + Phosphate + Diphosphate + Nicotinate D-ribonucleotide  (cytosol)
   Genes: 222.273.peg.1376

129. Hydroxyethylthiazole kinase, EC 2.7.1.50
   ATP + 4-Methyl-5-(2-hydroxyethyl)-thiazole -> H+ + ADP + 4-Methyl-5-(2-phosphoethyl)-thiazole  (cytosol)
   Genes: 222.273.peg.3821

130. Acyl-carrier protein synthase, EC 2.7.8.7
   Apoprotein + CoA -> H+ + Adenosine 3',5'-bisphosphate + Acyl carrier protein  (cytosol)
   Genes: 222.273.peg.4623

131. Aspartate 1-decarboxylase, EC 4.1.1.11, 4.1.1.15
   H+ + L-Aspartate -> Beta-Alanine + CO2  (cytosol)
   Genes: 222.273.peg.2078

132. Pantothenate synthase, EC 6.3.2.1
   Beta-Alanine + ATP + (R)-Pantoate -> H+ + (R)-Pantothenate + Diphosphate + AMP  (cytosol)
   Genes: 222.273.peg.581

133. Pantothenate kinase, EC 2.7.1.33
   (R)-Pantothenate + ATP -> H+ + ADP + D-4'-Phosphopantothenate  (cytosol)
   Genes: 222.273.peg.5891

134. Phosphopantothenate-cysteine ligase, EC 6.3.2.5
   CTP + L-Cysteine + D-4'-Phosphopantothenate -> H+ + Diphosphate + CMP + N-((R)-4-Phosphopantothenoyl)-L-cysteine  (cytosol)
   Genes: 222.273.peg.3933

135. Phosphopantothenoylcysteine decarboxylase, EC 4.1.1.36
   H+ + N-((R)-4-Phosphopantothenoyl)-L-cysteine -> Pantetheine 4'-phosphate + CO2  (cytosol)
   Genes: 222.273.peg.3933

136. Pantetheine-phosphate adenylyltransferase, EC 2.7.7.3
   H+ + Pantetheine 4'-phosphate + ATP -> Diphosphate + Dephospho-CoA  (cytosol)
   Genes: 222.273.peg.5308

137. Dephospho-CoA kinase, EC 2.7.1.24
   ATP + Dephospho-CoA -> H+ + ADP + CoA  (cytosol)
   Genes: 222.273.peg.585

138. NAD synthase (nh3), EC 6.3.1.5, 6.3.5.1
   Ammonium + ATP + Deamino-NAD+ -> H+ + NAD+ + Diphosphate + AMP  (cytosol)
   Genes: 222.273.peg.2505

139. 1-Deoxy-D-xylulose kinase, EC 2.7.1
   1-deoxy-D-xylulose + ATP -> H+ + ADP + 1-deoxy-D-xylulose 5-phosphate  (cytosol)
   Genes: 222.273.peg.577

140. 3-methyl-2-oxobutanoate hydroxymethyltransferase, EC 2.1.2.11
   3-Methyl-2-oxobutanoate + 5,10-Methylenetetrahydrofolate + H2O -> 5,6,7,8-Tetrahydrofolate + 2-Dehydropantoate  (cytosol)
   Genes: 222.273.peg.299

141. 2-dehydropantoate 2-reductase, EC 1.1.1.169
   H+ + 2-Dehydropantoate + NADPH -> NADP+ + (R)-Pantoate  (cytosol)
   Genes: 222.273.peg.59 or 222.273.peg.4203

142. Thiamine kinase, EC 2.7.1.89
   ATP + Thiamin -> H+ + ADP + Thiamin monophosphate  (cytosol)
   Genes: 222.273.peg.635 or 222.273.peg.5820

143. (L-seryl)adenylate synthase
   H+ + L-Serine + ATP <-> Diphosphate + L-seryl-AMP  (cytosol)
   Genes: 222.273.peg.4141

144. Chorismate pyruvate lyase, EC 4.1.3.40
   Chorismate -> 4-Hydroxybenzoate + Pyruvate  (cytosol)
   Genes: 222.273.peg.2540

145. Biotin sulfoxide reductase, EC 1.-.-.-
   H+ + NADPH + D-biotin d-sulfoxide -> NADP+ + H2O + Biotin  (cytosol)
   Genes: 222.273.peg.5190

146. Biotin sulfoxide reductase
   H+ + NADH + D-biotin d-sulfoxide -> NAD+ + H2O + Biotin  (cytosol)
   Genes: 222.273.peg.2387

147. GTP cyclohydrolase I, EC 3.5.4.16
   H2O + GTP -> H+ + 2-Amino-4-hydroxy-6-(erythro-1,2,3-trihydroxypropyl)dihydropteridine triphosphate + Formate  (cytosol)
   Genes: 222.273.peg.1671 or 222.273.peg.1672 or 222.273.peg.2741

148. Dihydroneopterin triphosphate pyrophosphatase, EC 3.6.1.67
   H2O + 2-Amino-4-hydroxy-6-(erythro-1,2,3-trihydroxypropyl)dihydropteridine triphosphate -> H+ + Dihydroneopterin monophosphate + Diphosphate  (cytosol)
   Genes: 222.273.peg.601

149. Dihydroneopterin monophosphate dephosphorylase, EC 3.6.1, 3.6.1.-
   Dihydroneopterin monophosphate + H2O -> Phosphate + Dihydroneopterin  (cytosol)

150. Dihydroneopterin epimerase
   Dihydroneopterin <-> Dihydromonapterin  (cytosol)
   Genes: 222.273.peg.412

151. Dihydroneopterin aldolase reversible, EC 4.1.2.25
   Dihydroneopterin <-> 6-hydroxymethyl dihydropterin + Glycolaldehyde  (cytosol)
   Genes: 222.273.peg.412

152. 6-hydroxymethyl-dihydropterin pyrophosphokinase, EC 2.7.6.3
   ATP + 6-hydroxymethyl dihydropterin -> H+ + 6-hydroxymethyl-dihydropterin pyrophosphate + AMP  (cytosol)
   Genes: 222.273.peg.995

153. 6-carboxy-5,6,7,8-tetrahydropterin synthase, EC 4.1.2.50
   H2O + 2-Amino-4-hydroxy-6-(erythro-1,2,3-trihydroxypropyl)dihydropteridine triphosphate -> H+ + Inorganic triphosphate + 6-carboxy-5,6,7,8-tetrahydropterin + Acetaldehyde  (cytosol)
   Genes: 222.273.peg.3356

154. 7-deaza-7-carboxyguanine synthase, EC 4.3.99.3
   H+ + 6-carboxy-5,6,7,8-tetrahydropterin -> Ammonium + 7-deaza-7-carboxyguanine  (cytosol)
   Genes: 222.273.peg.3355

155. 7-cyano-7-carbaguanine synthase, EC 6.3.4.20
   Ammonium + ATP + 7-deaza-7-carboxyguanine -> 7-cyano-7-carbaguanine + H+ + ADP + Phosphate + H2O  (cytosol)
   Genes: 222.273.peg.5598

156. 7-cyano-7-deazaguanine reductase, EC 1.7.1.13
   7-cyano-7-carbaguanine + 3 H+ + 2 NADPH -> 7-aminomethyl-7-deazaguanine + 2 NADP+  (cytosol)
   Genes: 222.273.peg.4613

157. Cob(I)alamin adenosyltransferase, EC 2.5.1.17
   H+ + Cob(I)alamin + ATP <-> Adenosylcobalamin + Inorganic triphosphate  (cytosol)
   Genes: 222.273.peg.5877

158. Cobinamide adenyltransferase, EC 2.5.1.17
   H+ + ATP + Cobinamide <-> Inorganic triphosphate + Adenosyl cobinamide  (cytosol)
   Genes: 222.273.peg.5877

159. Adenosyl cobinamide kinase, EC 2.7.1.156
   ATP + Adenosyl cobinamide -> H+ + ADP + Adenosyl cobinamide phosphate  (cytosol)
   Genes: 222.273.peg.5963

160. L-aspartate oxidase
   L-Aspartate + Ubiquinone-8 -> H+ + Ubiquinol-8 + Iminoaspartate  (cytosol)
   Genes: 222.273.peg.288 or 222.273.peg.289

161. Quinolinate synthase, EC 2.5.1.72
   Dihydroxyacetone phosphate + Iminoaspartate -> Quinolinate + Phosphate + 2 H2O  (cytosol)
   Genes: 222.273.peg.290

162. Nicotinate-nucleotide diphosphorylase (carboxylating), EC 2.4.2.19
   2 H+ + Quinolinate + 5-Phospho-alpha-D-ribose 1-diphosphate -> Diphosphate + Nicotinate D-ribonucleotide + CO2  (cytosol)
   Genes: 222.273.peg.791

163. L-aspartate oxidase, EC 1.5.99
   L-Aspartate + Fumarate -> H+ + Iminoaspartate + Succinate  (cytosol)
   Genes: 222.273.peg.288 or 222.273.peg.289

164. L-aspartate oxidase, EC 1.4.3.16
   L-Aspartate + O2 -> H+ + Hydrogen peroxide + Iminoaspartate  (cytosol)
   Genes: 222.273.peg.288 or 222.273.peg.289

165. GDP diphosphokinase, EC 2.7.6.5
   ATP + GDP -> H+ + Guanosine 3',5'-bis(diphosphate) + AMP  (cytosol)
   Genes: 222.273.peg.1379

166. NADP phosphatase, EC 3.1.3.-, 3.1.3.1, 3.1.3.2
   NADP+ + H2O -> NAD+ + Phosphate  (cytosol)
   Genes: 222.273.peg.2524 or 222.273.peg.4402

167. Erythrose 4-phosphate dehydrogenase, EC 1.2.1.72
   NAD+ + D-Erythrose 4-phosphate + H2O <-> 2 H+ + NADH + 4-Phospho-D-erythronate  (cytosol)
   Genes: 222.273.peg.4913

168. Erythronate 4-phosphate (4per) dehydrogenase, EC 1.1.1.290
   NAD+ + 4-Phospho-D-erythronate <-> H+ + 2-Oxo-3-hydroxy-4-phosphobutanoate + NADH  (cytosol)
   Genes: 222.273.peg.27 or 222.273.peg.410 or 222.273.peg.504 or 222.273.peg.520 or 222.273.peg.854 or 222.273.peg.2355 or 222.273.peg.2362 or 222.273.peg.2363 or 222.273.peg.3081 or 222.273.peg.3682 or 222.273.peg.4005 or 222.273.peg.4060

169. 4-amino-2-methyl-5-phosphomethylpyrimidine synthetase
   NAD+ + 5-amino-1-(5-phospho-D-ribosyl)imidazole + H2O -> 3 H+ + 4-Amino-2-methyl-5-phosphomethylpyrimidine + NADH + 2 Formate  (cytosol)
   Genes: 222.273.peg.5681

170. FAD reductase, EC 1.5.1.30, 1.5.1.45
   H+ + NADPH + FAD -> FADH2 + NADP+  (cytosol)
   Genes: 222.273.peg.4833

171. Glutathione hydralase (periplasmic), EC 3.4.19, 3.4.19.13
   H2O + Reduced glutathione -> Cys Gly + L-Glutamate  (periplasm)
   Genes: 222.273.peg.1012

172. S-adenosylmethione:2-demthylmenaquinole methyltransferase (menaquinone 8), EC 2.1.1.163
   S-Adenosyl-L-methionine + 2-Demethylmenaquinol 8 -> H+ + S-Adenosyl-L-homocysteine + Menaquinol 8  (cytosol)
   Genes: 222.273.peg.529

173. Malonyl-CoA methyltransferase
   S-Adenosyl-L-methionine + Malonyl CoA -> Malonyl-CoA methyl ester + S-Adenosyl-L-homocysteine  (cytosol)
   Genes: 222.273.peg.4603

174. 3-Oxo-glutaryl-[ACP] methyl ester synthase
   H+ + Malonyl-CoA methyl ester + Malonyl-[acyl-carrier protein] -> 3-Oxo-glutaryl-[acyl-carrier protein] methyl ester + CoA + CO2  (cytosol)
   Genes: 222.273.peg.1396

175. 3-Oxo-glutaryl-[ACP] methyl ester reductase
   H+ + 3-Oxo-glutaryl-[acyl-carrier protein] methyl ester + NADPH -> 3-Hydroxyglutaryl-[acyl-carrier protein] methyl ester + NADP+  (cytosol)
   Genes: 222.273.peg.1398

176. 3-Oxo-glutaryl-[ACP] methyl ester dehydratase, EC 4.2.1.59
   3-Hydroxyglutaryl-[acyl-carrier protein] methyl ester -> Enoylglutaryl-[acyl-carrier protein] methyl ester + H2O  (cytosol)
   Genes: 222.273.peg.2282 or 222.273.peg.2657

177. Enoylglutaryl-[ACP] methyl ester reductase, EC 1.3.1.10
   H+ + Enoylglutaryl-[acyl-carrier protein] methyl ester + NADPH -> Glutaryl-[acyl-carrier protein] methyl ester + NADP+  (cytosol)
   Genes: 222.273.peg.4909

178. 3-Oxo-pimeloyl-[ACP] methyl ester synthase
   H+ + Glutaryl-[acyl-carrier protein] methyl ester + Malonyl-[acyl-carrier protein] -> 3-Oxo-pimeloyl-[acyl-carrier protein] methyl ester + CO2 + Acyl carrier protein  (cytosol)
   Genes: 222.273.peg.1400

179. 3-Oxo-pimeloyl-[ACP] methyl ester reductase
   H+ + 3-Oxo-pimeloyl-[acyl-carrier protein] methyl ester + NADPH -> 3-Hydroxypimeloyl-[acyl-carrier protein] methyl ester + NADP+  (cytosol)
   Genes: 222.273.peg.1398

180. 3-Oxo-pimeloyl-[ACP] methyl ester dehydratase, EC 4.2.1.59
   3-Hydroxypimeloyl-[acyl-carrier protein] methyl ester -> Enoylpimeloyl-[acyl-carrier protein] methyl ester + H2O  (cytosol)
   Genes: 222.273.peg.2282 or 222.273.peg.2657

181. Enoylpimeloyl-[ACP] methyl ester reductase, EC 1.3.1.10
   H+ + Enoylpimeloyl-[acyl-carrier protein] methyl ester + NADPH -> Pimeloyl-[acyl-carrier protein] methyl ester + NADP+  (cytosol)
   Genes: 222.273.peg.4909

182. Pimeloyl-[ACP] methyl ester esterase, EC 3.1.1.85
   Pimeloyl-[acyl-carrier protein] methyl ester + H2O -> Pimeloyl-[acyl-carrier protein] + Methanol  (cytosol)
   Genes: 222.273.peg.4602

183. SUF [4Fe-4S] Transfer
   4 H+ + SufBCD with bound [4Fe-4S] cluster -> SufBCD scaffold complex + [4Fe-4S] iron-sulfur cluster  (cytosol)
   Genes: 222.273.peg.3864

184. Cyclic pyranopterin monophosphate synthase, EC 4.1.99.18
   H2O + GTP -> Cyclic pyranopterin monophosphate + Diphosphate  (cytosol)
   Genes: 222.273.peg.2787 and 222.273.peg.4967

185. Lipoyl(octanoyl) transferase
   H+ + Octanoyl-ACP (n-C8:0ACP) -> Octanoate (protein bound) + Acyl carrier protein  (cytosol)
   Genes: 222.273.peg.5881

186. Lipoate-ATP adenylate transferase, EC 2.7.7.63, 6.3.1.20
   ATP + Lipoate -> Diphosphate + Lipoyl-AMP  (cytosol)
   Genes: 222.273.peg.2698

187. 2-succinyl-6-hydroxy-2,4-cyclohexadiene 1-carboxylate synthase, EC 4.2.99.20
   2-succinyl-5-enolpyruvyl-6-hydroxy-3-cyclohexene-1-carboxylate -> 2-Succinyl-6-hydroxy-2,4-cyclohexadiene-1-carboxylate + Pyruvate  (cytosol)
   Genes: 222.273.peg.1902

188. O-succinylbenzoate-CoA synthase, EC 4.2.1.113
   2-Succinyl-6-hydroxy-2,4-cyclohexadiene-1-carboxylate -> O-Succinylbenzoate + H2O  (cytosol)
   Genes: 222.273.peg.2817

189. 1,4-dihydroxy-2-napthoyl-CoA synthase
   H+ + O-Succinylbenzoyl-CoA -> H2O + 1,4-dihydroxy-2-napthoyl-CoA  (cytosol)
   Genes: 222.273.peg.2340

190. 1,4-dihydroxy-2-napthoyl-CoA thioesterase
   H2O + 1,4-dihydroxy-2-napthoyl-CoA -> H+ + 1,4-Dihydroxy-2-naphthoate + CoA  (cytosol)
   Genes: 222.273.peg.846

191. Tyrosine lyase, EC 4.1.99.19
   L-Tyrosine + S-Adenosyl-L-methionine + NADPH -> H+ + P-Cresol + L-Methionine + 5'-Deoxyadenosine + NADP+ + Dehydroglycine  (cytosol)
   Genes: 222.273.peg.538

Subsystem: Cofactor and Prosthetic Group Biosynthesis